Gut microbiome atlas model msp_0410: Transport
Organism: Clostridiales bacterium CIM:MAG 131 (metagenomic species pangenome msp_0410)
160 reactions.
The model file names no subsystems; reactions are grouped by the subsystem or pathway that their identifiers have in BiGG, VMH, KEGG or MetaCyc, so a group may be only a fragment of its pathway.

1. t_Cl
   Cl- [boundary] ⇌ Cl- [cytosol]

2. t_Sulfate
   Sulfate [boundary] ⇌ Sulfate [cytosol]

3. t_Cu2+
   Cu2+ [boundary] ⇌ Cu2+ [cytosol]

4. t_Mg
   Mg [boundary] ⇌ Mg [cytosol]

5. t_Ca2+
   Ca2+ [boundary] ⇌ Ca2+ [cytosol]

6. t_NH3
   NH3 [boundary] ⇌ NH3 [cytosol]

7. t_H2O
   H2O [boundary] ⇌ H2O [cytosol]

8. t_Biomass
   Biomass [boundary] ⇌ Biomass [cytosol]

9. t_D-Lactate
   D-Lactate [boundary] ⇌ D-Lactate [cytosol]

10. t_Ethanol
   Ethanol [boundary] ⇌ Ethanol [cytosol]

11. t_Formate
   Formate [boundary] ⇌ Formate [cytosol]

12. t_H2
   H2 [boundary] ⇌ H2 [cytosol]

13. t_L-Lactate
   L-Lactate [boundary] ⇌ L-Lactate [cytosol]

14. t_Nitrite
   Nitrite [boundary] ⇌ Nitrite [cytosol]

15. t_Phosphate
   Phosphate [boundary] ⇌ Phosphate [cytosol]

16. t_Propionate
   Propionate [boundary] ⇌ Propionate [cytosol]

17. t_O2
   O2 [boundary] ⇌ O2 [cytosol]

18. t_D-Glucose
   D-Glucose [boundary] ⇌ D-Glucose [cytosol]

19. t_CO2
   CO2 [boundary] ⇌ CO2 [cytosol]

20. t_Acetate
   Acetate [boundary] ⇌ Acetate [cytosol]

21. t_Succinate
   Succinate [boundary] ⇌ Succinate [cytosol]

22. t_(S,S)-2,3-Butanediol
   (S,S)-2,3-Butanediol [boundary] ⇌ (S,S)-2,3-Butanediol [cytosol]

23. t_H2S
   H2S [boundary] ⇌ H2S [cytosol]

24. t_Fe2
   Fe2+ [boundary] ⇌ Fe2+ [cytosol]

25. t_fe3
   fe3 [boundary] ⇌ fe3 [cytosol]

26. t_Acetaldehyde
   Acetaldehyde [boundary] ⇌ Acetaldehyde [cytosol]

27. t_Adenosine
   Adenosine [boundary] ⇌ Adenosine [cytosol]

28. t_AMP
   AMP [boundary] ⇌ AMP [cytosol]

29. t_Amylotriose
   Amylotriose [boundary] ⇌ Amylotriose [cytosol]

30. t_BIOT
   BIOT [boundary] ⇌ BIOT [cytosol]

31. t_Choline
   Choline [boundary] ⇌ Choline [cytosol]

32. t_Cytidine
   Cytidine [boundary] ⇌ Cytidine [cytosol]

33. t_Cytosine
   Cytosine [boundary] ⇌ Cytosine [cytosol]

34. t_DAlanine
   D-Alanine [boundary] ⇌ D-Alanine [cytosol]

35. t_Deoxyadenosine
   Deoxyadenosine [boundary] ⇌ Deoxyadenosine [cytosol]

36. t_Deoxycytidine
   Deoxycytidine [boundary] ⇌ Deoxycytidine [cytosol]

37. t_Deoxyguanosine
   Deoxyguanosine [boundary] ⇌ Deoxyguanosine [cytosol]

38. t_Deoxyinosine
   Deoxyinosine [boundary] ⇌ Deoxyinosine [cytosol]

39. t_Deoxyuridine
   Deoxyuridine [boundary] ⇌ Deoxyuridine [cytosol]

40. t_DRibose
   D-Ribose [boundary] ⇌ D-Ribose [cytosol]

41. t_DSerine
   D-Serine [boundary] ⇌ D-Serine [cytosol]

42. t_GLUM
   GLUM [boundary] ⇌ GLUM [cytosol]

43. t_Glycerol
   Glycerol [boundary] ⇌ Glycerol [cytosol]

44. t_GSH
   GSH [boundary] ⇌ GSH [cytosol]

45. t_Guanine
   Guanine [boundary] ⇌ Guanine [cytosol]

46. t_H2S2O3
   H2S2O3 [boundary] ⇌ H2S2O3 [cytosol]

47. t_Heme
   Heme [boundary] ⇌ Heme [cytosol]

48. t_Homocysteine
   Homocysteine [boundary] ⇌ Homocysteine [cytosol]

49. t_HYXN
   HYXN [boundary] ⇌ HYXN [cytosol]

50. t_Inosine
   Inosine [boundary] ⇌ Inosine [cytosol]

51. t_LACT
   LACT [boundary] ⇌ LACT [cytosol]

52. t_LAlanine
   L-Alanine [boundary] ⇌ L-Alanine [cytosol]

53. t_LArabinose
   L-Arabinose [boundary] ⇌ L-Arabinose [cytosol]

54. t_LArginine
   L-Arginine [boundary] ⇌ L-Arginine [cytosol]

55. t_LAsparagine
   L-Asparagine [boundary] ⇌ L-Asparagine [cytosol]

56. t_LAspartate
   L-Aspartate [boundary] ⇌ L-Aspartate [cytosol]

57. t_LCysteine
   L-Cysteine [boundary] ⇌ L-Cysteine [cytosol]

58. t_LGlutamate
   L-Glutamate [boundary] ⇌ L-Glutamate [cytosol]

59. t_LGlutamine
   L-Glutamine [boundary] ⇌ L-Glutamine [cytosol]

60. t_LHistidine
   L-Histidine [boundary] ⇌ L-Histidine [cytosol]

61. t_LInositol
   L-Inositol [boundary] ⇌ L-Inositol [cytosol]

62. t_LIsoleucine
   L-Isoleucine [boundary] ⇌ L-Isoleucine [cytosol]

63. t_LLeucine
   L-Leucine [boundary] ⇌ L-Leucine [cytosol]

64. t_LLysine
   L-Lysine [boundary] ⇌ L-Lysine [cytosol]

65. t_LMethionine
   L-Methionine [boundary] ⇌ L-Methionine [cytosol]

66. t_LPhenylalanine
   L-Phenylalanine [boundary] ⇌ L-Phenylalanine [cytosol]

67. t_LThreonine
   L-Threonine [boundary] ⇌ L-Threonine [cytosol]

68. t_LTryptophan
   L-Tryptophan [boundary] ⇌ L-Tryptophan [cytosol]

69. t_LTyrosine
   L-Tyrosine [boundary] ⇌ L-Tyrosine [cytosol]

70. t_LValine
   L-Valine [boundary] ⇌ L-Valine [cytosol]

71. t_Maltose
   Maltose [boundary] ⇌ Maltose [cytosol]

72. t_Niacin
   Niacin [boundary] ⇌ Niacin [cytosol]

73. t_Ornithine
   Ornithine [boundary] ⇌ Ornithine [cytosol]

74. t_PPi
   PPi [boundary] ⇌ PPi [cytosol]

75. t_Pyridoxol
   Pyridoxol [boundary] ⇌ Pyridoxol [cytosol]

76. t_XAN
   XAN [boundary] ⇌ XAN [cytosol]

77. t_5Deoxyadenosine
   5'-Deoxyadenosine [boundary] ⇌ 5'-Deoxyadenosine [cytosol]

78. t_Acetoacetate
   Acetoacetate [boundary] ⇌ Acetoacetate [cytosol]

79. t_Calomide
   Calomide [boundary] ⇌ Calomide [cytosol]

80. t_Cbl
   Cbl [boundary] ⇌ Cbl [cytosol]

81. t_Citrate
   Citrate [boundary] ⇌ Citrate [cytosol]

82. t_CysGly
   Cys-Gly [boundary] ⇌ Cys-Gly [cytosol]

83. t_Dulcose
   Dulcose [boundary] ⇌ Dulcose [cytosol]

84. t_Glycine
   Glycine [boundary] ⇌ Glycine [cytosol]

85. t_Glycolaldehyde
   Glycolaldehyde [boundary] ⇌ Glycolaldehyde [cytosol]

86. t_LProline
   L-Proline [boundary] ⇌ L-Proline [cytosol]

87. t_Maltohexaose
   Maltohexaose [boundary] ⇌ Maltohexaose [cytosol]

88. t_Methanol
   Methanol [boundary] ⇌ Methanol [cytosol]

89. t_NAcetylDglucosamine
   N-Acetyl-D-glucosamine [boundary] ⇌ N-Acetyl-D-glucosamine [cytosol]

90. t_PM
   PM [boundary] ⇌ PM [cytosol]

91. t_Putrescine
   Putrescine [boundary] ⇌ Putrescine [cytosol]

92. t_Pyridoxal
   Pyridoxal [boundary] ⇌ Pyridoxal [cytosol]

93. t_Riboflavin
   Riboflavin [boundary] ⇌ Riboflavin [cytosol]

94. t_Sorbitol
   Sorbitol [boundary] ⇌ Sorbitol [cytosol]

95. t_Spermidine
   Spermidine [boundary] ⇌ Spermidine [cytosol]

96. t_Sucrose
   Sucrose [boundary] ⇌ Sucrose [cytosol]

97. t_Taurine
   Taurine [boundary] ⇌ Taurine [cytosol]

98. t_Thiamin
   Thiamin [boundary] ⇌ Thiamin [cytosol]

99. t_Thymidine
   Thymidine [boundary] ⇌ Thymidine [cytosol]

100. t_Thyminose
   Thyminose [boundary] ⇌ Thyminose [cytosol]

101. t_Uracil
   Uracil [boundary] ⇌ Uracil [cytosol]

102. t_Uridine
   Uridine [boundary] ⇌ Uridine [cytosol]

103. t_Mn2+
   Mn2+ [boundary] ⇌ Mn2+ [cytosol]

104. t_Formaldehyde
   Formaldehyde [boundary] ⇌ Formaldehyde [cytosol]

105. t_Fumarate
   Fumarate [boundary] ⇌ Fumarate [cytosol]

106. t_Oxidized glutathione
   Oxidized glutathione [boundary] ⇌ Oxidized glutathione [cytosol]

107. t_Adenine
   Adenine [boundary] ⇌ Adenine [cytosol]

108. t_Nicotinamide
   Nicotinamide [boundary] ⇌ Nicotinamide [cytosol]

109. t_Co2+
   Co2+ [boundary] ⇌ Co2+ [cytosol]

110. t_D-Arabinose
   D-Arabinose [boundary] ⇌ D-Arabinose [cytosol]

111. t_D-Glutamate
   D-Glutamate [boundary] ⇌ D-Glutamate [cytosol]

112. t_Nitrate
   Nitrate [boundary] ⇌ Nitrate [cytosol]

113. t_Chorismate
   Chorismate [boundary] ⇌ Chorismate [cytosol]

114. t_Folate
   Folate [boundary] ⇌ Folate [cytosol]

115. t_N-Acetyl-D-mannosamine
   N-Acetyl-D-mannosamine [boundary] ⇌ N-Acetyl-D-mannosamine [cytosol]

116. t_Siroheme
   Siroheme [boundary] ⇌ Siroheme [cytosol]

117. t_Menaquinone 7
   Menaquinone 7 [boundary] ⇌ Menaquinone 7 [cytosol]

118. NADH dehydrogenase (menaquinone-7 & 4 protons) (rxn13727), EC 1.6.5.3
   NADH [cytosol] + 5 H+ [cytosol] + Menaquinone 7 [cytosol] → NAD [cytosol] + mql7 [cytosol] + 4 H+ [extracellularC]

119. NADH dehydrogenase (Menaquinone 7 & 2 protons) (rxn12665)
   NADH [cytosol] + 3 H+ [cytosol] + Menaquinone 7 [cytosol] → NAD [cytosol] + mql7 [cytosol] + 2 H+ [extracellularC]

120. t_2-Demethylmenaquinone 8
   2-Demethylmenaquinone 8 [boundary] ⇌ 2-Demethylmenaquinone 8 [cytosol]

121. NADH dehydrogenase (demethylmenaquinone-8 & 3 protons) (periplasm) (rxn08974), EC 1.6.5.3
   NADH [cytosol] + 2-Demethylmenaquinone 8 [cytosol] + H+ [extracellularC] → NAD [cytosol] + 2-Demethylmenaquinol 8 [cytosol]

122. NADH dehydrogenase (demethylmenaquinone-8 & 2.8 protons) (rxn10124), EC 1.6.5.3
   NADH [cytosol] + 3.8 H+ [cytosol] + 2-Demethylmenaquinone 8 [cytosol] → NAD [cytosol] + 2-Demethylmenaquinol 8 [cytosol] + 2.8 H+ [extracellularC]

123. t_Menaquinone 8
   Menaquinone 8 [boundary] ⇌ Menaquinone 8 [cytosol]

124. NADH dehydrogenase (menaquinone-8 & 3 protons) (periplasm) (rxn08973), EC 1.6.5.3
   NADH [cytosol] + 4 H+ [cytosol] + Menaquinone 8 [cytosol] → NAD [cytosol] + Menaquinol 8 [cytosol] + 3 H+ [extracellularC]

125. NADH dehydrogenase (menaquinone-8 & 2 protons) (rxn10123), EC 1.6.5.3
   NADH [cytosol] + 3 H+ [cytosol] + Menaquinone 8 [cytosol] → NAD [cytosol] + Menaquinol 8 [cytosol] + 2 H+ [extracellularC]

126. t_Ubiquinone-8
   Ubiquinone-8 [boundary] ⇌ Ubiquinone-8 [cytosol]

127. t_2-Oxobutyrate
   2-Oxobutyrate [boundary] ⇌ 2-Oxobutyrate [cytosol]

128. t_3MOP
   3MOP [boundary] ⇌ 3MOP [cytosol]

129. t_Neu5Ac
   Neu5Ac [boundary] ⇌ Neu5Ac [cytosol]

130. t_Glycerol-3-phosphate
   Glycerol-3-phosphate [boundary] ⇌ Glycerol-3-phosphate [cytosol]

131. t_H+
   H+ [boundary] ⇌ H+ [cytosol]

132. t_indol
   indol [boundary] ⇌ indol [cytosol]

133. t_Nicotinamide ribonucleotide
   Nicotinamide ribonucleotide [boundary] ⇌ Nicotinamide ribonucleotide [cytosol]

134. t_PAN
   PAN [boundary] ⇌ PAN [cytosol]

135. t_Pyridoxal phosphate
   Pyridoxal phosphate [boundary] ⇌ Pyridoxal phosphate [cytosol]

136. t_Zn2+
   Zn2+ [boundary] ⇌ Zn2+ [cytosol]

137. t_1,2-Diacyl-sn-glycerol dioctadecanoyl
   1,2-Diacyl-sn-glycerol dioctadecanoyl [boundary] ⇌ 1,2-Diacyl-sn-glycerol dioctadecanoyl [cytosol]

138. t_meso-2,6-Diaminopimelate
   meso-2,6-Diaminopimelate [boundary] ⇌ meso-2,6-Diaminopimelate [cytosol]

139. t_L-Serine
   L-Serine [boundary] ⇌ L-Serine [cytosol]

140. t_D-Fructose
   D-Fructose [boundary] ⇌ D-Fructose [cytosol]

141. t_D-Mannose
   D-Mannose [boundary] ⇌ D-Mannose [cytosol]

142. t_Cholesterol
   Cholesterol [boundary] ⇌ Cholesterol [cytosol]

143. t_L-Rhamnose
   L-Rhamnose [boundary] ⇌ L-Rhamnose [cytosol]

144. t_beta D-Galactose
   beta D-Galactose [boundary] ⇌ beta D-Galactose [cytosol]

145. t_L-Fucose
   L-Fucose [boundary] ⇌ L-Fucose [cytosol]

146. t_Arabinan
   Arabinan [boundary] ⇌ Arabinan [cytosol]

147. t_Starch
   Starch [boundary] ⇌ Starch [cytosol]

148. t_octanoate
   octanoate [boundary] ⇌ octanoate [cytosol]

149. t_Melibiose
   Melibiose [boundary] ⇌ Melibiose [cytosol]

150. t_Amylose
   Amylose [boundary] ⇌ Amylose [cytosol]

151. t_Raffinose_Melitose
   Melitose [boundary] ⇌ Melitose [cytosol]

152. t_Isovaleric_acid
   Isovaleric acid [boundary] ⇌ Isovaleric acid [cytosol]

153. t_H2O2
   H2O2 [boundary] ⇌ H2O2 [cytosol]

154. t_Nitric_oxide
   NO [boundary] ⇌ NO [cytosol]

155. NADH dehydrogenase (ubiquinone-8 & 3 protons) (periplasm) (rxn08972), EC 1.6.5.3
   NADH [cytosol] + 4 H+ [cytosol] + Ubiquinone-8 [cytosol] → NAD [cytosol] + Ubiquinol-8 [cytosol] + 3 H+ [extracellularC]

156. NADH:ubiquinone oxidoreductase (rxn06111), EC 1.6.5.3, 1.6.99.3
   QH2 [cytosol] → Q [cytosol] + 2 H+ [extracellularC]

157. NADH dehydrogenase (ubiquinone-8 & 4 protons) (rxn13726), EC 1.6.5.3
   NADH [cytosol] + 5 H+ [cytosol] + Ubiquinone-8 [cytosol] → NAD [cytosol] + Ubiquinol-8 [cytosol] + 4 H+ [extracellularC]

158. NADH dehydrogenase (methylmenaquinone-7 & 4 protons) (rxn13729), EC 1.6.5.3
   NADH [cytosol] + 5 H+ [cytosol] + methylmenaquinone 7 [cytosol] → NAD [cytosol] + methymenaquinol 7 [cytosol] + 4 H+ [extracellularC]

159. NADH dehydrogenase (ubiquinone-8 & 3.5 protons) (rxn10122), EC 1.6.5.3
   NADH [cytosol] + 4.5 H+ [cytosol] + Ubiquinone-8 [cytosol] → NAD [cytosol] + Ubiquinol-8 [cytosol] + 3.5 H+ [extracellularC]

160. t_Sulfite
   Sulfite [boundary] ⇌ Sulfite [cytosol]